One subsystem of AGORA2 Bacillus subtilis subsp spizizenii DV1 B 1, a genome-scale metabolic model of Bacillus subtilis subsp spizizenii DV1 B 1, version 2.01: 4 reactions and 4 genes.

- Adenine + 5-Phospho-alpha-D-ribose 1-diphosphate => AMP + Diphosphate in the cytosol. Adenine Phosphoribosyltransferase (EC 2.4.2.7, 2.4.2.8), encoded by GYQ_RS0113940.
- Guanine + 5-Phospho-alpha-D-ribose 1-diphosphate => GMP + Diphosphate in the cytosol. Guanine Phosphoribosyltransferase (EC 2.4.2.22, 2.4.2.7, 2.4.2.8), encoded by GYQ_RS0100360.
- Hypoxanthine + 5-Phospho-alpha-D-ribose 1-diphosphate => IMP + Diphosphate in the cytosol. Hypoxanthine Phosphoribosyltransferase (Hypoxanthine) (EC 2.4.2.8), encoded by GYQ_RS0100360.
- 5-Phospho-alpha-D-ribose 1-diphosphate + uracil => Diphosphate + UMP in the cytosol. uracil phosphoribosyltransferase (EC 2.4.2.9), encoded by (GYQ_RS0108645 or GYQ_RS0118805) and GYQ_RS0108645.

Genes: GYQ_RS0113940, GYQ_RS0100360, GYQ_RS0108645, GYQ_RS0118805

Subsystem: Nucleotide salvage pathway